One subsystem of ec042 (PaulineGHG/aucomana), a genome-scale metabolic model of an organism or community that the file does not name: 5 reactions and 7 genes.

1. acetyl-CoA acetyltransferase
   2 acetyl-CoA ⇌ CoA + acetoacetyl-CoA  (cytosol)
   Genes: (EC042_2465) or (EC042_4223) or (EC042_2582) or (EC042_3042)

2. fatty acid oxidation complex alpha subunit [includes: enoyl-CoA hydratase; 3-hydroxyacyl-CoA dehydrogenase; 3-hydroxybutyryl-CoA epimerase]
   (S)-3-hydroxybutanoyl-CoA + NAD+ ⇌ acetoacetyl-CoA + NADH + H+  (cytosol)
   Genes: (EC042_2581) or (EC042_4224)

3. glutaryl-CoA dehydrogenase
   glutaryl-CoA + an oxidized electron-transfer flavoprotein + H+ ⇌ a reduced electron-transfer flavoprotein + (E)-glutaconyl-CoA  (cytosol)
   Genes: EC042_1868

4. Glutaconyl-1-CoA carboxy-lyase
   (E)-glutaconyl-CoA + H+ → CO2 + crotonyl-CoA  (cytosol)
   Genes: EC042_1868

5. (S)-3-hydroxybutanoyl-CoA dehydrogenase
   (S)-3-hydroxybutanoyl-CoA ⇌ H2O + crotonyl-CoA  (cytosol)
   Genes: EC042_2581

Subsystem: crotonate fermentation (to acetate and cyclohexane carboxylate)